One subsystem of 90062.4 (emmamglass/PATHGENN), a genome-scale metabolic model of Leptospira interrogans serovar Icterohaemorrhagiae: 9 reactions and 12 genes.
The model file names no subsystems; reactions are grouped by the subsystem or pathway that their identifiers have in BiGG, VMH, KEGG or MetaCyc, so a group may be only a fragment of its pathway.
Identifiers like lil:LB_311 are KEGG genes, often of other species, which seem to stand in for this genome's matching genes.

- Cadaverine + S-Adenosylmethioninamine <=> Aminopropylcadaverine + H+ + 5-Methylthioadenosine in the cytosol. S-adenosylmethioninamine:cadaverine 3-aminopropyltransferase (EC 2.5.1.16), encoded by lil:LB_311 or lis:LIL_10439.
- NADP + Isocitrate => NADPH + CO2 + 2-Oxoglutarate in the cytosol. Isocitrate Dehydrogenase (Nadp+) (EC 1.1.1.42), encoded by lil:LA_4171 or lil:LA_4067.
- H2O2 + 2 GSH => 2 H2O + Oxidized glutathione in the cytosol. GLUTATHIONE PEROXIDASE 6 (EC 1.11.1.9), encoded by lil:LA_1007 or lic:LIC_13442.
- R-S-Glutathione + H2O <=> R-S-Cysteinylglycine + L-Glutamate in the cytosol. (5-Glutamyl)-peptide:amino-acid 5-glutamyltransferase (EC 2.3.2.2), encoded by lil:LA_2105.
- ATP + L-Glutamate + L-Cysteine => gamma-Glutamylcysteine + ADP + Phosphate + H+ in the cytosol. Gamma-Glutamylcysteine Synthetase (EC 6.3.2.2), encoded by hcv:FTV88_0636 or lil:LA_2106.
- H2O + GSH <=> L-Glutamate + Cys-Gly in the cytosol. Glutathione Gamma-Glutamylaminopeptidase (EC 2.3.2.2, 3.4.19.13), encoded by lil:LA_2105.
- Cys-Gly + H2O <=> L-Cysteine + Glycine in the cytosol. L-cysteinylglycine dipeptidase (EC 3.4.11.1, 3.4.11.2, 3.4.11.23), encoded by lic:LIC_12591 or tav:G4V39_07670 or lic:LIC_10733.
- R-S-Cysteinylglycine + H2O <=> Glycine + R-S-Alanine in the cytosol. Cytosol Aminopeptidase (EC 3.4.11.1, 3.4.11.2, 3.4.11.23), encoded by lic:LIC_12591 or tav:G4V39_07670 or lic:LIC_10733.
- L-Amino acid + GSH <=> (5-L-Glutamyl)-L-amino acid + Cys-Gly in the cytosol. Glutathione:L-Amino-Acid 5-Glutamyltransferase (EC 2.3.2.2), encoded by lil:LA_2105.

Subsystem: Glutathione metabolism